Genome-scale model of Yarrowia lipolytica W29 (yhong075-sketch/iyali26_gem): Transport, ER to ER membrane
Organism: Yarrowia lipolytica
6 reactions.

1. lignoceric acid transport, ER membrane-ER
   lignoceric acid [endosomal membrane] ⇌ lignoceric acid [endoplasmic reticulum]

2. cerotic acid transport, ER membrane-ER
   cerotic acid [endosomal membrane] ⇌ cerotic acid [endoplasmic reticulum]

3. ergosterol transport, ER-ER membrane
   ergosterol [endoplasmic reticulum] ⇌ ergosterol [endosomal membrane]
   MetaNetX MNXR97950

4. phosphate transport, ER-ER membrane
   phosphate [endoplasmic reticulum] → phosphate [endosomal membrane]
   Rhea 32823, 32824; MetaNetX MNXR146072

5. phosphatidylethanolamine transport, ER membrane-ER
   phosphatidylethanolamine [endosomal membrane] ⇌ phosphatidylethanolamine [endoplasmic reticulum]

6. diglyceride transport, ER-ER membrane
   diglyceride [endoplasmic reticulum] ⇌ diglyceride [endosomal membrane]